# Cardiolipin Biosynthesis CL(i-13:0/i-12:0/a-15:0/i-14:0)[rac] (SMP0376682)

Organism: Homo sapiens
Category: Metabolite Pathway / Metabolic

## Summary
Cardiolipin (CL) is an important component of the inner mitochondrial membrane where it constitutes about 20% of the total lipid composition. It is essential for the optimal function of numerous enzymes that are involved in mitochondrial energy metabolism (Wikipedia). Cardiolipin biosynthesis occurs mainly in the mitochondria, but there also exists an alternative synthesis route for CDP-diacylglycerol that takes place in the endoplasmic reticulum. This second route may supplement this pathway. All membrane-localized enzymes are coloured dark green in the image. First, dihydroxyacetone phosphate (or glycerone phosphate) from glycolysis is used by the cytosolic enzyme glycerol-3-phosphate dehydrogenase [NAD(+)] to synthesize sn-glycerol 3-phosphate. Second, the mitochondrial outer membrane enzyme glycerol-3-phosphate acyltransferase esterifies an acyl-group to the sn-1 position of sn-glycerol 3-phosphate to form 1-acyl-sn-glycerol 3-phosphate (lysophosphatidic acid or LPA). Third, the enzyme 1-acyl-sn-glycerol-3-phosphate acyltransferase converts LPA into phosphatidic acid (PA or 1,2-diacyl-sn-glycerol 3-phosphate) by esterifying an acyl-group to the sn-2 position of the glycerol backbone. PA is then transferred to the inner mitochondrial membrane to continue cardiolipin synthesis. Fourth, magnesium-dependent phosphatidate cytidylyltransferase catalyzes the conversion of PA into CDP-diacylglycerol. Fifth, CDP-diacylglycerol--glycerol-3-phosphate 3-phosphatidyltransferase synthesizes phosphatidylglycerophosphate (PGP). Sixth, phosphatidylglycerophosphatase and protein-tyrosine phosphatase dephosphorylates PGP to form phosphatidylglycerol (PG). Last, cardiolipin synthase catalyzes the synthesis of cardiolipin by transferring a phosphatidyl group from a second CDP-diacylglycerol to PG. It requires a divalent metal cation cofactor.

## Reactions among these elements
1. Dihydroxyacetone phosphate + NADH => Glycerol 3-phosphate + NAD; catalyst: Glycerol-3-phosphate dehydrogenase [NAD(+)], cytoplasmic (GPD1)
2. Isotridecanoyl-CoA + Glycerol 3-phosphate => Coenzyme A + LysoPA(i-13:0/0:0); catalyst: Glycerol-3-phosphate acyltransferase (GPAM)
3. LysoPA(i-13:0/0:0) + Isododecanoyl-CoA => PA(i-13:0/i-12:0) + Coenzyme A; catalyst: 1-Acyl-sn-glycerol-3-phosphate acyltransferase epsilon (AGPAT5)
4. Cytidine triphosphate + PA(i-13:0/i-12:0) => Pyrophosphate + CDP-DG(i-13:0/i-12:0); catalyst: Phosphatidate cytidylyltransferase 2 (CDS2)
5. CDP-DG(i-13:0/i-12:0) + Glycerol 3-phosphate => PGP(i-13:0/i-12:0) + Cytidine monophosphate; catalyst: CDP-diacylglycerol--glycerol-3-phosphate 3-phosphatidyltransferase, mitochondrial (PGS1)

## Proteins
Glycerol-3-phosphate dehydrogenase [NAD(+)], cytoplasmic (GPD1, P21695); 1-Acyl-sn-glycerol-3-phosphate acyltransferase epsilon (AGPAT5, Q9NUQ2); Phosphatidate cytidylyltransferase 2 (CDS2, O95674); CDP-diacylglycerol--glycerol-3-phosphate 3-phosphatidyltransferase, mitochondrial (PGS1, Q32NB8); Phosphatidylglycerophosphatase and protein-tyrosine phosphatase 1 (PTPMT1, Q8WUK0); Cardiolipin synthase (CRLS1, Q9UJA2); Glycerol-3-phosphate acyltransferase

## Genes in the diagram
GPAM

## Metabolites
CDP-DG(a-15:0/i-14:0); CDP-DG(i-13:0/i-12:0); Coenzyme A; Cytidine monophosphate; Cytidine triphosphate; Dihydroxyacetone phosphate; Glycerol 3-phosphate; Hydrogen Ion; Isododecanoyl-CoA; Isotridecanoyl-CoA; LysoPA(i-13:0/0:0); NAD; NADH; PA(i-13:0/i-12:0); PG(16:0/16:0); PGP(i-13:0/i-12:0); Phosphate; Pyrophosphate; Water

## References
PMID 16678169, PMID 21173190, PMID 22409430, PMID 18238778, PMID 24549054, PMID 7772607, PMID 14702039, PMID 17974005